One subsystem of Path2Models BMID000000141650, a genome-scale metabolic model of Cyanothece sp. (strain PCC 8801): 2 reactions and 3 genes.
The model assigns no subsystems; reactions are grouped by the KEGG pathway of their KEGG reaction, so a group may be only a fragment of its pathway. Arrows are two-way because the pipeline did not curate directions.

1. dienelactone hydrolase, EC 3.1.1.45
   H2O + 3-Chloro-2-methyldienelactone <-> H(+) + 3-chloro-2-methyl-maleylacetate  (intracellular)
   Genes: PCC8801_0420 or PCC8801_3192 or PCC8801_3312
   KEGG R09220

2. dienelactone hydrolase, EC 3.1.1.-, 3.1.1.45
   H2O + 2-chloro-5-methyl-dienelactone <-> H(+) + 2-chloro-5-methyl-maleylacetate  (intracellular)
   Genes: PCC8801_0420 or PCC8801_3192 or PCC8801_3312
   KEGG R09222

Genes: PCC8801_0420, PCC8801_3192, PCC8801_3312

Subsystem: Toluene degradation